Glutathione metabolism in Clostridioides difficile M120
Subsystem of 699035.5 (emmamglass/PATHGENN), a genome-scale metabolic model of Clostridioides difficile M120. It holds 10 reactions and 10 genes.
The model file names no subsystems; reactions are grouped by the subsystem or pathway that their identifiers have in BiGG, VMH, KEGG or MetaCyc, so a group may be only a fragment of its pathway.
Gene identifiers with a prefix, such as cct:CC1_08810, appear to be sequence matches in KEGG and can belong to other species.

reaction | equation | compartment | EC | gene rule | PMID
(5-L-Glutamyl)-L-amino-acid 5-glutamyltransferase (cyclizing) | gamma-Glutamylcysteine => 5-Oxoproline + L-Cysteine | cytosol | 2.3.2.4 | cct:CC1_08810 | -
L-cysteinylglycine dipeptidase | Cys-Gly + H2O <=> Glycine + L-Cysteine | cytosol | 3.4.11.1, 3.4.11.2, 3.4.11.23 | cdc:CD196_1162 or ise:JBKA6_1364 or cdf:CD630_07080 or fla:SY85_08705 | -
Cytosol Aminopeptidase | R-S-Cysteinylglycine + H2O <=> R-S-Alanine + Glycine | cytosol | 3.4.11.1, 3.4.11.2, 3.4.11.23 | cdc:CD196_1162 or ise:JBKA6_1364 or cdf:CD630_07080 or fla:SY85_08705 | -
(5-L-Glutamyl)-L-amino-acid 5-glutamyltransferase (cyclizing) | (5-L-Glutamyl)-L-amino acid <=> L-Amino acid + 5-Oxoproline | cytosol | 2.3.2.4 | cct:CC1_08810 | -
Glutathione:L-Amino-Acid 5-Glutamyltransferase | GSH + L-Amino acid <=> (5-L-Glutamyl)-L-amino acid + Cys-Gly | cytosol | 2.3.2.2 | hpaz:K756_11830 or cdf:CD630_15340 | -
Glutathione Gamma-Glutamylaminopeptidase | H2O + GSH <=> L-Glutamate + Cys-Gly | cytosol | 2.3.2.2, 3.4.19.13 | hpaz:K756_11830 or cdf:CD630_15340 | -
(5-Glutamyl)-peptide:amino-acid 5-glutamyltransferase | R-S-Glutathione + H2O <=> R-S-Cysteinylglycine + L-Glutamate | cytosol | 2.3.2.2 | hpaz:K756_11830 or cdf:CD630_15340 | -
S-adenosylmethioninamine:cadaverine 3-aminopropyltransferase | Cadaverine + S-Adenosylmethioninamine <=> Aminopropylcadaverine + H+ + 5-Methylthioadenosine | cytosol | 2.5.1.16 | cdf:CD630_08900 | -
GLUTATHIONE PEROXIDASE 6 | H2O2 + 2 GSH => 2 H2O + Oxidized glutathione | cytosol | 1.11.1.9 | hyh:D3Y59_01250 | -
Glutathione Reductase (Nadph) | NADPH + H+ + Oxidized glutathione <=> NADP + 2 GSH | cytosol | 1.6.4.2, 1.8.1.7 | llm:llmg_2331 | -